Generated from BioCyc Pathway/Genome Database (bernardnguyen/RetSynth): PWY-6968, PWY-6962
Organism: an organism or community that the file does not name
3 reactions and 3 genes.

1. rxn03899, EC 1.14.13.148
   trimethylamine + oxygen + NADPH => trimethylamine N-oxide + H2O + NADP+  (CCO-CYTOSOL)
   Genes: (G-14835) or (HS00223)

2. Trimethylamine-N-oxide formaldehyde-lyase, EC 4.1.2.32
   H+ + trimethylamine N-oxide => dimethylamine + formaldehyde  (CCO-CYTOSOL)
   Genes: (SPO1562) or ()

3. dimethylamine monooxygenase (formaldehyde-forming), EC 1.14.13.-
   dimethylamine + oxygen + NADPH + H+ => methylamine + formaldehyde + H2O + NADP+  (CCO-CYTOSOL)

Genes: SPO1562, G-14835, HS00223